Collinsella_aerofaciens (ChildrenGutMicrobialGEMs): One carbon pool by folate
Organism: Collinsella aerofaciens
9 reactions.

reaction | equation | compartment | EC | gene rule | PMID
5-methyltetrahydrofolate:NADP+ oxidoreductase | NADP + 5-Methyltetrahydrofolate ⇌ H+ + NADPH + 5-10-Methylenetetrahydrofolate | cyrosol | 1.5.1.20 | - | -
5-methyltetrahydrofolate:NAD+ oxidoreductase | NAD + 5-Methyltetrahydrofolate ⇌ H+ + NADH + 5-10-Methylenetetrahydrofolate | cyrosol | 1.5.1.20 | - | -
5,10-methylenetetrahydrofolate:NADP+ oxidoreductase | NADP + 5-10-Methylenetetrahydrofolate ⇌ NADPH + 5-10-Methenyltetrahydrofolate | cyrosol | 1.5.1.5 | - | -
5-Formiminotetrahydrofolate ammonia-lyase (cyclizing) | NH3 + 5-10-Methenyltetrahydrofolate → 2 H+ + 5-Formiminotetrahydrofolate | cyrosol | 4.3.1.4 | - | -
5,10-Methenyltetrahydrofolate 5-hydrolase(decyclizing) | H2O + 5-10-Methenyltetrahydrofolate ⇌ H+ + 10-Formyltetrahydrofolate | cyrosol | 3.5.4.9 | - | -
Formate:tetrahydrofolate ligase (ADP-forming) | ATP + Formate + Tetrahydrofolate ⇌ ADP + Phosphate + 10-Formyltetrahydrofolate | cyrosol | 3.5.4.9 | - | -
5-Formyltetrahydrofolate cyclo-ligase (ADP-forming) | ATP + 5-Formyltetrahydrofolate → ADP + Phosphate + 5-10-Methenyltetrahydrofolate | cyrosol | 6.3.3.2 | - | -
5,6,7,8-Tetrahydrofolate:NADP+ oxidoreductase | NADP + Tetrahydrofolate ⇌ H+ + NADPH + Dihydrofolate | cyrosol | 1.5.1.3 | - | -
Dihydrofolate:NADP+ oxidoreductase | NADP + Dihydrofolate ⇌ H+ + NADPH + Folate | cyrosol | 1.5.1.3 | - | -